AGORA2 Escherichia coli KTE61: Glutamate metabolism
Organism: Escherichia coli KTE61
13 reactions and 23 genes.

1. D-Glutamate hydro-lyase (cyclizing)
   D-Glutamate <=> 5-Oxo-D-proline + H2O  (cytosol)
   Genes: A1SU_RS09140

2. glutamate racemase, EC 5.1.1.3
   D-Glutamate <=> L-glutamate  (cytosol)
   Genes: 1182668.3.4390.peg

3. 4-aminobutyrate transaminase, EC 2.6.1.19
   4-Aminobutanoate + 2-Oxoglutarate <=> L-glutamate + Succinic semialdehyde  (cytosol)
   Genes: A1SU_RS08890 or A1SU_RS15585

4. L-Alanine Transaminase, EC 2.6.1.2
   2-Oxoglutarate + L-alanine <=> L-glutamate + Pyruvate  (cytosol)
   Genes: 1182668.3.2578.peg

5. ATP:L-glutamate 1-phosphotransferase
   ATP + L-glutamate + H+ <=> ADP + L-Glutamyl 1-phosphate  (cytosol)
   Genes: WP_000111269.1 or A1SU_RS07285

6. Glutamine Synthetase, EC 6.3.1.2
   ATP + L-glutamate + Ammonium => ADP + L-glutamine + H+ + phosphate  (cytosol)
   Genes: 1182668.3.4285_18.peg

7. glutaminase, EC 1.4.1.13, 1.4.7.1, 3.5.1.2, 3.5.1.38, 4.3.3.6, 6.3.4.2, 6.3.5.2, 6.3.5.4, 6.3.5.5
   L-glutamine + H2O => L-glutamate + Ammonium  (cytosol)
   Genes: 1182668.3.1742.peg or 1182668.3.627.peg

8. Glutamate Decarboxylase, EC 4.1.1.15
   L-glutamate + H+ => 4-Aminobutanoate + CO2  (cytosol)
   Genes: (A1SU_RS14795 or A1SU_RS04165) or (WP_001300904.1 or WP_000978651.1)

9. glutamate dehydrogenase (NADP), EC 1.4.1.4
   L-glutamate + H2O + NADP+ <=> 2-Oxoglutarate + H+ + NADPH + Ammonium  (cytosol)
   Genes: 1182668.3.1981_8.peg

10. L-Glutamate:NADP+ oxidoreductase (transaminating), EC 1.4.1.13
   2 L-glutamate + NADP+ <=> 2-Oxoglutarate + L-glutamine + H+ + NADPH  (cytosol)
   Genes: A1SU_RS05620 and (A1SU_RS05615 or A1SU_RS09080)

11. glutamate synthase (NADH2), EC 1.4.1.13
   2-Oxoglutarate + L-glutamine + H+ + NADH => 2 L-glutamate + NAD+  (cytosol)
   Genes: 1182668.3.2732_2.peg or 1182668.3.3210_2.peg or 1182668.3.3620_1.peg or 1182668.3.3621_2.peg

12. 1-pyrroline-5-carboxylate dehydrogenase, EC 1.5.1.12
   1-Pyrroline-5-carboxylate + 2 H2O + NAD+ => L-glutamate + H+ + NADH  (cytosol)
   Genes: A1SU_RS17185

13. 1-pyrroline-5-carboxylate dehydrogenase, EC 1.5.1.12
   L-Glutamate 5-semialdehyde + H2O + NAD+ => L-glutamate + 2 H+ + NADH  (cytosol)
   Genes: A1SU_RS17185